bifermentans_gapfilled_from_cdiff_metabolomics_qc (Massachusetts-Host-Microbiome-Center/nmr-cdiff): Cysteine and methionine metabolism
Organism: an organism or community that the file does not name
16 reactions.
The model file names no subsystems; reactions are grouped by the subsystem or pathway that their identifiers have in BiGG, VMH, KEGG or MetaCyc, so a group may be only a fragment of its pathway.

1. acetyl-CoA:L-serine O-acetyltransferase (rxn00423_c0), EC 2.3.1.30
   Acetyl-CoA + L-Serine → CoA + O-Acetyl-L-serine  (cytosol)

2. O3-acetyl-L-serine:hydrogen-sulfide 2-amino-2-carboxyethyltransferase (rxn00649_c0), EC 2.5.1.47, 2.5.1.65
   H2S + O-Acetyl-L-serine → Acetate + L-Cysteine  (cytosol)

3. L-Cysteine:2-oxoglutarate aminotransferase (rxn00647_c0), EC 2.6.1.1, 2.6.1.3
   2-Oxoglutarate + L-Cysteine ⇌ L-Glutamate + Mercaptopyruvate  (cytosol)

4. L-Cysteate:2-oxoglutarate aminotransferase (rxn01757_c0), EC 2.6.1.1
   2-Oxoglutarate + L-Cysteate ⇌ L-Glutamate + 3-Sulfopyruvate  (cytosol)

5. O-Succinyl-L-homoserine succinate-lyase (adding cysteine) (rxn15395_c0), EC 2.5.1.48, 4.2.99.9
   L-Cysteine + O-Succinyl-L-homoserine → Succinate + H+ + (2R)-2-azaniumyl-4-{[(2R)-2-azaniumyl-2-carboxylatoethyl]sulfanyl}butanoate  (cytosol)

6. O4-succinyl-L-homoserine:hydrogen sulfide S-(3-amino-3-carboxypropyl)transferase (rxn05957_c0), EC 2.5.1.-, 2.5.1.48
   H2S + O-Succinyl-L-homoserine → Succinate + Homocysteine  (cytosol)

7. O-acetyl-L-homoserine acetate-lyase (L-homocysteine forming) (rxn06078_c0)
   H2S2O3 + O-Acetyl-L-homoserine + trdrd → Acetate + H+ + Sulfite + Homocysteine + trdox  (cytosol)

8. S-Adenosyl-L-homocysteine homocysteinylribohydrolase (rxn00143_c0), EC 3.2.2.9
   H2O + S-Adenosyl-homocysteine ⇌ Adenine + S-Ribosylhomocysteine  (cytosol)

9. Methylthioadenosine methylthioribohydrolase (rxn01021_c0), EC 3.2.2.16, 3.2.2.9
   H2O + 5-Methylthioadenosine ⇌ Adenine + 5-Methylthio-D-ribose  (cytosol)

10. ATP:L-methionine S-adenosyltransferase (rxn00126_c0), EC 2.5.1.6
   H2O + ATP + L-Methionine → Phosphate + PPi + S-Adenosyl-L-methionine + H+  (cytosol)

11. S-adenosyl-L-methionine carboxy-lyase [(5-deoxy-5-adenosyl)(3-aminopropyl)methylsulfonium-forming] (rxn00127_c0), EC 4.1.1.50
   S-Adenosyl-L-methionine + H+ → CO2 + S-Adenosylmethioninamine  (cytosol)

12. S-Adenosylmethioninamine:putrescine 3-aminopropyltransferase (rxn01406_c0), EC 2.5.1.16
   Putrescine + S-Adenosylmethioninamine → H+ + 5-Methylthioadenosine + Spermidine  (cytosol)

13. L-methionine methanethiol-lyase (deaminating;2-oxobutanoate-forming) (rxn00456_c0), EC 4.4.1.11
   H2O + L-Methionine ⇌ NH3 + 2-Oxobutyrate + MTTL  (cytosol)

14. O-acetyl-L-homoserine:hydrogen sulfide S-(3-amino-3-carboxypropyl)transferase (rxn00952_c0), EC 2.5.1.49, 4.2.99.10
   H2S + O-Acetyl-L-homoserine → Acetate + Homocysteine  (cytosol)

15. S-Adenosyl-L-homocysteine hydrolase (rxn00141_c0), EC 3.3.1.1
   H2O + S-Adenosyl-homocysteine → Homocysteine + Adenosine  (cytosol)

16. 3-Sulfino-L-alanine 4-carboxy-lyase (rxn00624_c0), EC 4.1.1.12
   H+ + 3-Sulfinoalanine ⇌ L-Alanine + Sulfur dioxide  (cytosol)